One subsystem of Path2Models BMID000000141938, a genome-scale metabolic model of Parvibaculum lavamentivorans (strain DS-1 / DSM 13023 / NCIMB 13966): 5 reactions and 6 genes.
The model assigns no subsystems; reactions are grouped by the KEGG pathway of their KEGG reaction, so a group may be only a fragment of its pathway. Arrows are two-way because the pipeline did not curate directions.

1. L-Phenylalanine:2-oxoglutarate aminotransferase, EC 2.6.1.1, 2.6.1.24, 2.6.1.42, 2.6.1.5, 2.6.1.57, 2.6.1.58, 2.6.1.60, 2.6.1.7, 2.6.1.9
   2-oxoglutarate + L-phenylalanine <-> keto-phenylpyruvate + L-glutamate  (intracellular)
   Genes: Plav_1583 or Plav_2300 or MetaCyc_GHQA_95_MONOMER or MetaCyc_GHQA_2328_MONOMER
   KEGG R00694

2. L-phenylalanine:pyruvate aminotransferase, EC 2.6.1.58
   pyruvate + L-phenylalanine <-> keto-phenylpyruvate + L-alanine zwitterion  (intracellular)
   Genes: Plav_1583 or Plav_2300
   KEGG R00692

3. L-Lysine:NAD+ 6-oxidoreductase (deaminating), EC 1.4.1.18
   H2O + L-lysinium(1+) + NAD(+) <-> H(+) + NADH(2-) + NH4(+) + allysine zwitterion  (intracellular)
   KEGG R00446

4. (S)-2-Amino-6-oxohexanoate hydro-lyase (spontaneous), EC 1.4.1.18
   H(+) + H2O + L-1-piperideine-6-carboxylate <-> allysine zwitterion  (intracellular)
   KEGG R02317

5. putrescine:putrescine 4-aminobutyltransferase (ammonia-forming), EC 2.5.1.44
   NH4(+) + sym-homospermidinium(3+) <-> 2 putrescine  (intracellular)
   Genes: Plav_1354 or MetaCyc_GHQA_1370_MONOMER
   KEGG R00018

Subsystem: Tropane, piperidine and pyridine alkaloid biosynthesis